Metabolic pathways - Prosthecochloris sp. SCSIO W1103 (part 2 of 5)
KEGG pathway proi01100
Organism: Prosthecochloris sp. SCSIO W1103 (Prokaryotes > Bacteria > Chlorobiota > Prosthecochloris)
Derived from the reference map by orthology, which does not show that the pathway is active here.
Only part of this genome's gene assignments is listed here.

Tryptophan biosynthesis, chorismate => tryptophan (module M00023, complete in this genome)
4) 1-(2-Carboxyphenylamino)-1-deoxy-D-ribulose 5-phosphate <=> Indoleglycerol phosphate. 1-(2-Carboxyphenylamino)-1-deoxy-D-ribulose 5-phosphate <=> Indoleglycerol phosphate + CO2 + H2O (R03508, EC 4.1.1.48). Catalysed by indole-3-glycerol phosphate synthase: trpC (OO005_10230).
5) Indoleglycerol phosphate <=> L-Tryptophan. L-Serine + Indoleglycerol phosphate <=> L-Tryptophan + D-Glyceraldehyde 3-phosphate + H2O (R02722, EC 4.2.1.20). Catalysed by tryptophan synthase alpha chain: trpA (OO005_09670); tryptophan synthase beta chain: trpB (OO005_09720); tryptophan synthase beta chain: OO005_11330.

Threonine biosynthesis, aspartate => homoserine => threonine (module M00018, complete in this genome)
1) L-Aspartate <=> 4-Phospho-L-aspartate. ATP + L-Aspartate <=> ADP + 4-Phospho-L-aspartate (R00480, EC 2.7.2.4). Catalysed by aspartate kinase: lysC (OO005_12495); bifunctional aspartokinase / homoserine dehydrogenase 1: thrA (OO005_11890).
2) 4-Phospho-L-aspartate <=> L-Aspartate 4-semialdehyde. L-Aspartate 4-semialdehyde + Orthophosphate + NADP+ <=> 4-Phospho-L-aspartate + NADPH + H+ (R02291, EC 1.2.1.11). Catalysed by aspartate-semialdehyde dehydrogenase: OO005_01990.
3) L-Aspartate 4-semialdehyde <=> L-Homoserine. L-Homoserine + NAD+ <=> L-Aspartate 4-semialdehyde + NADH + H+ (R01773, EC 1.1.1.3). Catalysed by bifunctional aspartokinase / homoserine dehydrogenase 1: thrA. Alternatively: L-Homoserine + NADP+ <=> L-Aspartate 4-semialdehyde + NADPH + H+ (R01775, EC 1.1.1.3). Catalysed by bifunctional aspartokinase / homoserine dehydrogenase 1: thrA.
4) L-Homoserine <=> O-Phospho-L-homoserine. ATP + L-Homoserine <=> ADP + O-Phospho-L-homoserine (R01771, EC 2.7.1.39). Catalysed by homoserine kinase: OO005_11905.
5) O-Phospho-L-homoserine <=> L-Threonine. O-Phospho-L-homoserine + H2O <=> L-Threonine + Orthophosphate (R01466, EC 4.2.3.1). Catalysed by threonine synthase: thrC (OO005_11910).

Pimeloyl-ACP biosynthesis, BioC-BioH pathway, malonyl-ACP => pimeloyl-ACP (module M00572, complete in this genome)
1) Malonyl-[acyl-carrier protein] <=> Malonyl-[acp] methyl ester. S-Adenosyl-L-methionine + Malonyl-[acyl-carrier protein] <=> S-Adenosyl-L-homocysteine + Malonyl-[acp] methyl ester (R09543, EC 2.1.1.197). Catalysed by malonyl-CoA O-methyltransferase: bioC (OO005_12540).
2) Malonyl-[acp] methyl ester <=> 3-Ketoglutaryl-[acp] methyl ester. Malonyl-[acp] methyl ester + Malonyl-[acyl-carrier protein] <=> 3-Ketoglutaryl-[acp] methyl ester + CO2 + Acyl-carrier protein (R10115, EC 2.3.1.179, 2.3.1.41). Catalysed by 3-oxoacyl-[acyl-carrier-protein] synthase I: OO005_12140; 3-oxoacyl-[acyl-carrier-protein] synthase II: fabF.
3) 3-Ketoglutaryl-[acp] methyl ester <=> 3-Hydroxyglutaryl-[acp] methyl ester. 3-Ketoglutaryl-[acp] methyl ester + NADPH + H+ <=> 3-Hydroxyglutaryl-[acp] methyl ester + NADP+ (R10116, EC 1.1.1.100). Catalysed by 3-oxoacyl-[acyl-carrier protein] reductase: fabG, OO005_02825.
4) 3-Hydroxyglutaryl-[acp] methyl ester <=> Enoylglutaryl-[acp] methyl ester. Reaction R10117.
5) Enoylglutaryl-[acp] methyl ester <=> Glutaryl-[acp] methyl ester. Reaction R10118.
6) Glutaryl-[acp] methyl ester <=> 3-Ketopimeloyl-[acp] methyl ester. Glutaryl-[acp] methyl ester + Malonyl-[acyl-carrier protein] <=> 3-Ketopimeloyl-[acp] methyl ester + CO2 + Acyl-carrier protein (R10119, EC 2.3.1.179, 2.3.1.41). Catalysed by 3-oxoacyl-[acyl-carrier-protein] synthase I: OO005_12140; 3-oxoacyl-[acyl-carrier-protein] synthase II: fabF.
7) 3-Ketopimeloyl-[acp] methyl ester <=> 3-Hydroxypimeloyl-[acp] methyl ester. 3-Ketopimeloyl-[acp] methyl ester + NADPH + H+ <=> 3-Hydroxypimeloyl-[acp] methyl ester + NADP+ (R10120, EC 1.1.1.100). Catalysed by 3-oxoacyl-[acyl-carrier protein] reductase: fabG, OO005_02825.
8) 3-Hydroxypimeloyl-[acp] methyl ester <=> Enoylpimeloyl-[acp] methyl ester. Reaction R10121.
9) Enoylpimeloyl-[acp] methyl ester <=> Pimeloyl-[acyl-carrier protein] methyl ester. Reaction R10122.
10) Pimeloyl-[acyl-carrier protein] methyl ester <=> Pimeloyl-[acyl-carrier protein]. Pimeloyl-[acyl-carrier protein] methyl ester + H2O <=> Pimeloyl-[acyl-carrier protein] + Methanol (R09725, EC 3.1.1.85). Catalysed by pimeloyl-[acyl-carrier protein] methyl ester esterase: OO005_12545.

L-threo-Tetrahydrobiopterin biosynthesis, GTP => L-threo-BH4 (module M00843, complete in this genome)
1) GTP <=> Formamidopyrimidine nucleoside triphosphate. Reaction R00428 (folE), as in step 1 of module M00988.
2) Formamidopyrimidine nucleoside triphosphate <=> 2,5-Diaminopyrimidine nucleoside triphosphate. Reaction R05046 (folE), as in step 2 of module M00988.
3) 2,5-Diaminopyrimidine nucleoside triphosphate <=> 2,5-Diamino-6-(5'-triphosphoryl-3',4'-trihydroxy-2'-oxopentyl)-amino-4-oxopyrimidine. Reaction R05048 (folE), as in step 3 of module M00988.
4) 2,5-Diamino-6-(5'-triphosphoryl-3',4'-trihydroxy-2'-oxopentyl)-amino-4-oxopyrimidine <=> 7,8-Dihydroneopterin 3'-triphosphate. Reaction R04639 (folE), as in step 4 of module M00988.
5) 7,8-Dihydroneopterin 3'-triphosphate <=> 6-Pyruvoyltetrahydropterin. 7,8-Dihydroneopterin 3'-triphosphate <=> 6-Pyruvoyltetrahydropterin + Triphosphate (R04286, EC 4.2.3.12). Catalysed by 6-pyruvoyltetrahydropterin/6-carboxytetrahydropterin synthase: OO005_04635, OO005_08375.
6) 6-Pyruvoyltetrahydropterin <=> L-threo-Tetrahydrobiopterin. L-threo-Tetrahydrobiopterin + 2 NADP+ <=> 6-Pyruvoyltetrahydropterin + 2 NADPH + 2 H+ (R09990, EC 1.1.1.325). Catalysed by sepiapterin reductase: OO005_08655.

Ornithine biosynthesis, glutamate => ornithine (module M00028, complete in this genome)
1) L-Glutamate <=> N-Acetyl-L-glutamate. Acetyl-CoA + L-Glutamate <=> CoA + N-Acetyl-L-glutamate (R00259, EC 2.3.1.1). Catalysed by glutamate N-acetyltransferase / amino-acid N-acetyltransferase: argJ (OO005_05665).
2) N-Acetyl-L-glutamate <=> N-Acetyl-L-glutamate 5-phosphate. ATP + N-Acetyl-L-glutamate <=> ADP + N-Acetyl-L-glutamate 5-phosphate (R02649, EC 2.7.2.8). Catalysed by acetylglutamate kinase: argB (OO005_05660).
3) N-Acetyl-L-glutamate 5-phosphate <=> N-Acetyl-L-glutamate 5-semialdehyde. N-Acetyl-L-glutamate 5-semialdehyde + Orthophosphate + NADP+ <=> N-Acetyl-L-glutamate 5-phosphate + NADPH + H+ (R03443, EC 1.2.1.38). Catalysed by N-acetyl-gamma-glutamyl-phosphate reductase: argC (OO005_05670).
4) N-Acetyl-L-glutamate 5-semialdehyde <=> N-Acetylornithine. N-Acetylornithine + 2-Oxoglutarate <=> N-Acetyl-L-glutamate 5-semialdehyde + L-Glutamate (R02283, EC 2.6.1.11). Catalysed by acetylornithine/N-succinyldiaminopimelate aminotransferase: OO005_09045.
5) N-Acetylornithine <=> L-Ornithine. N-Acetylornithine + L-Glutamate <=> L-Ornithine + N-Acetyl-L-glutamate (R02282, EC 2.3.1.35). Catalysed by glutamate N-acetyltransferase / amino-acid N-acetyltransferase: argJ.

Coenzyme A biosynthesis, pantothenate => CoA (module M00120, complete in this genome)
1) Pantothenate <=> D-4'-Phosphopantothenate. ATP + Pantothenate <=> ADP + D-4'-Phosphopantothenate (R03018, EC 2.7.1.33). Catalysed by type III pantothenate kinase: OO005_08200.
2) D-4'-Phosphopantothenate <=> (R)-4'-Phosphopantothenoyl-L-cysteine. CTP + D-4'-Phosphopantothenate + L-Cysteine <=> CMP + Diphosphate + (R)-4'-Phosphopantothenoyl-L-cysteine (R04231, EC 6.3.2.5). Catalysed by phosphopantothenoylcysteine decarboxylase / phosphopantothenate---cysteine ligase: coaBC (OO005_11280).
3) (R)-4'-Phosphopantothenoyl-L-cysteine <=> Pantetheine 4'-phosphate. (R)-4'-Phosphopantothenoyl-L-cysteine <=> Pantetheine 4'-phosphate + CO2 (R03269, EC 4.1.1.36). Catalysed by phosphopantothenoylcysteine decarboxylase / phosphopantothenate---cysteine ligase: coaBC.
4) Pantetheine 4'-phosphate <=> Dephospho-CoA. ATP + Pantetheine 4'-phosphate <=> Diphosphate + Dephospho-CoA (R03035, EC 2.7.7.3). Catalysed by pantetheine-phosphate adenylyltransferase: coaD (OO005_07220).
5) Dephospho-CoA <=> CoA. ATP + Dephospho-CoA <=> ADP + CoA (R00130, EC 2.7.1.24). Catalysed by dephospho-CoA kinase: coaE (OO005_06335).

Biotin biosynthesis, pimeloyl-ACP/CoA => biotin (module M00123, complete in this genome)
1) Pimeloyl-[acyl-carrier protein] <=> 8-Amino-7-oxononanoate. Pimeloyl-[acyl-carrier protein] + L-Alanine <=> 8-Amino-7-oxononanoate + Acyl-carrier protein + CO2 (R10124, EC 2.3.1.47). Catalysed by 8-amino-7-oxononanoate synthase: OO005_12550.
2) New starting compound: Pimeloyl-CoA <=> 8-Amino-7-oxononanoate. Pimeloyl-CoA + L-Alanine <=> 8-Amino-7-oxononanoate + CoA + CO2 (R03210, EC 2.3.1.47). Catalysed by 8-amino-7-oxononanoate synthase: OO005_12550.
3) 8-Amino-7-oxononanoate <=> 7,8-Diaminononanoate. S-Adenosyl-L-methionine + 8-Amino-7-oxononanoate <=> S-Adenosyl-4-methylthio-2-oxobutanoate + 7,8-Diaminononanoate (R03231, EC 2.6.1.62). Catalysed by adenosylmethionine---8-amino-7-oxononanoate aminotransferase: bioA (OO005_12530).
4) 7,8-Diaminononanoate <=> Dethiobiotin. ATP + 7,8-Diaminononanoate + CO2 <=> ADP + Orthophosphate + Dethiobiotin (R03182, EC 6.3.3.3). Catalysed by dethiobiotin synthetase: bioD (OO005_12535).
5) Dethiobiotin <=> Biotin. Dethiobiotin + Sulfur donor + 2 S-Adenosyl-L-methionine + 2 e- + 2 H+ <=> Biotin + 2 L-Methionine + 2 5'-Deoxyadenosine (R01078, EC 2.8.1.6). Catalysed by biotin synthase: bioB (OO005_12555).

Glycine cleavage system (module M00621, complete in this genome)
1) Glycine + Lipoylprotein <=> [Protein]-S8-aminomethyldihydrolipoyllysine + CO2 (R03425, EC 1.4.4.2). Catalysed by glycine cleavage system P protein (glycine dehydrogenase) subunit 1: gcvPA (OO005_09900); glycine cleavage system P protein (glycine dehydrogenase) subunit 2: gcvPB (OO005_00805).
2) [Protein]-S8-aminomethyldihydrolipoyllysine + Tetrahydrofolate <=> Dihydrolipoylprotein + 5,10-Methylenetetrahydrofolate + Ammonia (R04125, EC 2.1.2.10). Catalysed by glycine cleavage system T protein (aminomethyltransferase): gcvT (OO005_02510).
3) Dihydrolipoylprotein <=> Lipoylprotein. Dihydrolipoylprotein + NAD+ <=> Lipoylprotein + NADH + H+ (R03815, EC 1.8.1.4). Catalysed by dihydrolipoyl dehydrogenase: lpdA.
4) From the substrate of step 2: Glycine + Tetrahydrofolate <=> Ammonia + 5,10-Methylenetetrahydrofolate. Glycine + Tetrahydrofolate + NAD+ <=> 5,10-Methylenetetrahydrofolate + Ammonia + CO2 + NADH + H+ (R01221, EC 1.4.1.27). Catalysed by glycine cleavage system P protein (glycine dehydrogenase) subunit 1: gcvPA; glycine cleavage system P protein (glycine dehydrogenase) subunit 2: gcvPB; dihydrolipoyl dehydrogenase: lpdA; glycine cleavage system T protein (aminomethyltransferase): gcvT; glycine cleavage system H protein: gcvH (OO005_09905).

Fatty acid biosynthesis, initiation (module M00082, complete in this genome)
1) Acetyl-CoA <=> Malonyl-CoA. ATP + Acetyl-CoA + HCO3- <=> ADP + Orthophosphate + Malonyl-CoA (R00742, EC 6.4.1.2). Catalysed by acetyl-CoA carboxylase, biotin carboxylase subunit: accC (OO005_11720); acetyl-CoA carboxylase carboxyl transferase subunit alpha: OO005_11700; acetyl-CoA carboxylase carboxyl transferase subunit beta: accD (OO005_02420); acetyl-CoA carboxylase biotin carboxyl carrier protein: accB (OO005_11715).
2) Malonyl-CoA <=> Malonyl-[acyl-carrier protein]. Malonyl-CoA + Acyl-carrier protein <=> CoA + Malonyl-[acyl-carrier protein] (R01626, EC 2.3.1.39). Catalysed by [acyl-carrier-protein] S-malonyltransferase: fabD (OO005_00830).
3) From the substrate of step 1: Acetyl-CoA <=> Acetyl-[acyl-carrier protein]. Reaction R01624.
4) Acetyl-[acyl-carrier protein] + Malonyl-[acyl-carrier protein] <=> Acetoacetyl-[acp]. Reaction R04355 (OO005_12140, fabF), as in step 1 of module M00083.
* Alternative to steps 3-4: Acetyl-CoA + Malonyl-[acyl-carrier protein] <=> Acetoacetyl-[acp]. Acetyl-CoA + Malonyl-[acyl-carrier protein] <=> Acetoacetyl-[acp] + CoA + CO2 (R10707, EC 2.3.1.180). Catalysed by 3-oxoacyl-[acyl-carrier-protein] synthase III: OO005_00835.

dTDP-L-Rha biosynthesis, Glc-1P => dTDP-L-Rha (module M00793, complete in this genome)
1) D-Glucose 1-phosphate <=> dTDP-glucose. dTTP + D-Glucose 1-phosphate <=> Diphosphate + dTDP-glucose (R02328, EC 2.7.7.24). Catalysed by glucose-1-phosphate thymidylyltransferase: rfbA (OO005_02855), OO005_04330.
2) dTDP-glucose <=> dTDP-4-oxo-6-deoxy-D-glucose. dTDP-glucose <=> dTDP-4-oxo-6-deoxy-D-glucose + H2O (R06513, EC 4.2.1.46). Catalysed by dTDP-glucose 4,6-dehydratase: rfbB (OO005_02870).
3) dTDP-4-oxo-6-deoxy-D-glucose <=> dTDP-4-dehydro-beta-L-rhamnose (R06514, EC 5.1.3.13). Catalysed by dTDP-4-dehydrorhamnose 3,5-epimerase: rfbC (OO005_02865).
4) dTDP-4-dehydro-beta-L-rhamnose <=> dTDP-L-rhamnose. dTDP-L-rhamnose + NADP+ <=> dTDP-4-dehydro-beta-L-rhamnose + NADPH + H+ (R02777, EC 1.1.1.133). Catalysed by dTDP-4-dehydrorhamnose reductase: rfbD (OO005_02965).

Serine biosynthesis, glycerate-3P => serine (module M00020, complete in this genome)
1) 3-Phospho-D-glycerate <=> 3-Phosphonooxypyruvate. 3-Phospho-D-glycerate + NAD+ <=> 3-Phosphonooxypyruvate + NADH + H+ (R01513, EC 1.1.1.95). Catalysed by D-3-phosphoglycerate dehydrogenase / 2-oxoglutarate reductase: OO005_04720.
2) 3-Phosphonooxypyruvate <=> O-Phospho-L-serine. O-Phospho-L-serine + 2-Oxoglutarate <=> 3-Phosphonooxypyruvate + L-Glutamate (R04173, EC 2.6.1.52). Catalysed by phosphoserine aminotransferase: serC (OO005_04725), serC (OO005_04975).
3) O-Phospho-L-serine <=> L-Serine. O-Phospho-L-serine + H2O <=> L-Serine + Orthophosphate (R00582, EC 3.1.3.3). Catalysed by phosphoserine phosphatase: serB (OO005_11520).

CMP-KDO biosynthesis, ribulose-5P => CMP-KDO (module M00063, complete in this genome)
1) D-Ribulose 5-phosphate <=> D-Arabinose 5-phosphate. Reaction R01530.
2) D-Arabinose 5-phosphate <=> 3-Deoxy-D-manno-octulosonate 8-phosphate. 3-Deoxy-D-manno-octulosonate 8-phosphate + Orthophosphate <=> Phosphoenolpyruvate + D-Arabinose 5-phosphate + H2O (R03254, EC 2.5.1.55). Catalysed by 2-dehydro-3-deoxyphosphooctonate aldolase (KDO 8-P synthase): kdsA (OO005_12460).
3) 3-Deoxy-D-manno-octulosonate 8-phosphate <=> 3-Deoxy-D-manno-octulosonate. 3-Deoxy-D-manno-octulosonate 8-phosphate + H2O <=> 3-Deoxy-D-manno-octulosonate + Orthophosphate (R03350, EC 3.1.3.45). Catalysed by 3-deoxy-D-manno-octulosonate 8-phosphate phosphatase (KDO 8-P phosphatase): OO005_04995.
4) 3-Deoxy-D-manno-octulosonate <=> CMP-3-deoxy-D-manno-octulosonate. CTP + 3-Deoxy-D-manno-octulosonate <=> Diphosphate + CMP-3-deoxy-D-manno-octulosonate (R03351, EC 2.7.7.38). Catalysed by 3-deoxy-manno-octulosonate cytidylyltransferase (CMP-KDO synthetase): kdsB (OO005_02290).

ADP-LDmanHep biosynthesis, sedoheptulose-7P => ADP-LDmanHep (module M00064, complete in this genome)
1) Sedoheptulose 7-phosphate <=> D-glycero-beta-D-manno-Heptose 7-phosphate. Reaction R05645.
2) D-glycero-beta-D-manno-Heptose 7-phosphate <=> D-glycero-beta-D-manno-Heptose 1,7-bisphosphate. ATP + D-glycero-beta-D-manno-Heptose 7-phosphate <=> ADP + D-glycero-beta-D-manno-Heptose 1,7-bisphosphate (R05646, EC 2.7.1.167). Catalysed by D-glycero-beta-D-manno-heptose-7-phosphate kinase: rfaE1 (OO005_05395).
3) D-glycero-beta-D-manno-Heptose 1,7-bisphosphate <=> D-glycero-beta-D-manno-Heptose 1-phosphate. Reaction R05647.
4) D-glycero-beta-D-manno-Heptose 1-phosphate <=> ADP-D-glycero-beta-D-manno-heptose. ATP + D-glycero-beta-D-manno-Heptose 1-phosphate <=> Diphosphate + ADP-D-glycero-beta-D-manno-heptose (R05644, EC 2.7.7.70). Catalysed by D-glycero-beta-D-manno-heptose 1-phosphate adenylyltransferase: rfaE2 (OO005_11270).
5) ADP-D-glycero-beta-D-manno-heptose <=> ADP-L-glycero-beta-D-manno-heptose (R05176, EC 5.1.3.20). Catalysed by ADP-L-glycero-D-manno-heptose 6-epimerase: rfaD (OO005_07320).

GDP-Man biosynthesis, Fru-6P => GDP-Man (module M01000, complete in this genome)
1) D-Fructose 6-phosphate <=> D-Mannose 6-phosphate. D-Mannose 6-phosphate <=> D-Fructose 6-phosphate (R00772, EC 5.3.1.8). Catalysed by mannose-1-phosphate guanylyltransferase / mannose-6-phosphate isomerase: OO005_02850.
2) D-Mannose 6-phosphate <=> D-Mannose 1-phosphate (R01818, EC 5.4.2.8). Catalysed by phosphomannomutase: glmM (OO005_11060).
3) D-Mannose 1-phosphate <=> GDP-mannose. GTP + D-Mannose 1-phosphate <=> Diphosphate + GDP-mannose (R00885, EC 2.7.7.13). Catalysed by mannose-1-phosphate guanylyltransferase / mannose-6-phosphate isomerase: OO005_02850.

Cysteine biosynthesis, serine => cysteine (module M00021, complete in this genome)
1) L-Serine <=> O-Acetyl-L-serine. L-Serine + Acetyl-CoA <=> O-Acetyl-L-serine + CoA (R00586, EC 2.3.1.30). Catalysed by serine O-acetyltransferase: cysE (OO005_08360), OO005_12370.
2) O-Acetyl-L-serine + Hydrogen sulfide <=> L-Cysteine. O-Acetyl-L-serine + Hydrogen sulfide <=> L-Cysteine + Acetate (R00897, EC 2.5.1.47). Catalysed by cysteine synthase: cysK (OO005_01765), OO005_03810, cysK (OO005_09030).

Adenine ribonucleotide biosynthesis, IMP => ADP,ATP (module M00049, complete in this genome)
1) IMP <=> N6-(1,2-Dicarboxyethyl)-AMP. Reaction R01135.
2) N6-(1,2-Dicarboxyethyl)-AMP <=> AMP. N6-(1,2-Dicarboxyethyl)-AMP <=> Fumarate + AMP (R01083, EC 4.3.2.2). Catalysed by adenylosuccinate lyase: purB (OO005_06860).
3) AMP <=> ADP. ATP + AMP <=> 2 ADP (R00127, EC 2.7.4.3). Catalysed by adenylate kinase: adk (OO005_06210).
4) ADP <=> ATP. Reaction R00331.

Proline biosynthesis, glutamate => proline (module M00015, complete in this genome)
1) L-Glutamate <=> L-Glutamyl 5-phosphate. ATP + L-Glutamate <=> ADP + L-Glutamyl 5-phosphate (R00239, EC 2.7.2.11). Catalysed by glutamate 5-kinase: proB (OO005_08485).
2) L-Glutamyl 5-phosphate <=> L-Glutamate 5-semialdehyde. Reaction R03313.
3) L-Glutamate 5-semialdehyde <=> (S)-1-Pyrroline-5-carboxylate. L-Glutamate 5-semialdehyde <=> (S)-1-Pyrroline-5-carboxylate + H2O (R03314). Non-enzymatic.
4) (S)-1-Pyrroline-5-carboxylate <=> L-Proline. L-Proline + NADP+ <=> (S)-1-Pyrroline-5-carboxylate + NADPH + H+ (R01251, EC 1.5.1.2). Catalysed by pyrroline-5-carboxylate reductase: proC (OO005_01190).

Leucine biosynthesis, 2-oxoisovalerate => 2-oxoisocaproate (module M00432, complete in this genome)
1) 3-Methyl-2-oxobutanoic acid + Acetyl-CoA <=> alpha-Isopropylmalate. alpha-Isopropylmalate + CoA <=> Acetyl-CoA + 3-Methyl-2-oxobutanoic acid + H2O (R01213, EC 2.3.3.13). Catalysed by 2-isopropylmalate synthase: leuA (OO005_00900), cimA (OO005_03895), OO005_03910.
2) alpha-Isopropylmalate => (2R,3S)-3-Isopropylmalate. Reaction R03968 then R04001.
3) (2R,3S)-3-Isopropylmalate <=> 4-Methyl-2-oxopentanoate. (2R,3S)-3-Isopropylmalate + NAD+ <=> (2S)-2-Isopropyl-3-oxosuccinate + NADH + H+ (R04426, EC 1.1.1.85). Catalysed by 3-isopropylmalate dehydrogenase: leuB (OO005_03915). Then: 4-Methyl-2-oxopentanoate + CO2 <=> (2S)-2-Isopropyl-3-oxosuccinate (R01652). Non-enzymatic.

Phosphatidylethanolamine (PE) biosynthesis, PA => PS => PE (module M00093, complete in this genome)
1) Phosphatidate <=> CDP-diacylglycerol. CTP + Phosphatidate <=> Diphosphate + CDP-diacylglycerol (R01799, EC 2.7.7.41). Catalysed by phosphatidate cytidylyltransferase: OO005_11190.
2) CDP-diacylglycerol <=> Phosphatidylserine. CDP-diacylglycerol + L-Serine <=> CMP + Phosphatidylserine (R01800, EC 2.7.8.8). Catalysed by CDP-diacylglycerol---serine O-phosphatidyltransferase: pssA (OO005_07810).
3) Phosphatidylserine <=> Phosphatidylethanolamine. Reaction R02055.

Reductive pentose phosphate cycle (Calvin cycle) (module M00165, partly present)
1) CO2 + D-Ribulose 1,5-bisphosphate <=> 3-Phospho-D-glycerate. D-Ribulose 1,5-bisphosphate + CO2 + H2O <=> 2 3-Phospho-D-glycerate (R00024, EC 4.1.1.39). Catalysed by ribulose-bisphosphate carboxylase large chain: OO005_02575.
2) 3-Phospho-D-glycerate <=> 3-Phospho-D-glyceroyl phosphate. Reaction R01512 (OO005_12860), as in step 4 of module M00003.
3) 3-Phospho-D-glyceroyl phosphate <=> D-Glyceraldehyde 3-phosphate. Reaction R01061 (gap), as in step 5 of module M00003.
4) D-Glyceraldehyde 3-phosphate <=> Glycerone phosphate. Reaction R01015 (tpiA), as in step 6 of module M00003.
5) D-Glyceraldehyde 3-phosphate + Glycerone phosphate <=> D-Fructose 1,6-bisphosphate. Reaction R01068 (OO005_05625), as in step 7 of module M00003.
6) D-Fructose 1,6-bisphosphate <=> D-Fructose 6-phosphate. Reaction R00762 (fbp), as in step 8 of module M00003.
7) D-Fructose 6-phosphate + D-Glyceraldehyde 3-phosphate <=> D-Erythrose 4-phosphate + D-Xylulose 5-phosphate. Reaction R01067 (tkt, OO005_04890), as in step 8 of module M00004.
8) D-Erythrose 4-phosphate + Glycerone phosphate <=> Sedoheptulose 1,7-bisphosphate. Sedoheptulose 1,7-bisphosphate <=> Glycerone phosphate + D-Erythrose 4-phosphate (R01829, EC 4.1.2.13). Catalysed by fructose-bisphosphate aldolase, class II: OO005_05625.
9) From the product of step 7: D-Erythrose 4-phosphate + D-Fructose 6-phosphate <=> Sedoheptulose 7-phosphate + D-Glyceraldehyde 3-phosphate. Reaction R08575 (fsa), as in step 7 of module M00004.
10) From the product of step 8: Sedoheptulose 1,7-bisphosphate <=> Sedoheptulose 7-phosphate. Reaction R01845.
11) Sedoheptulose 7-phosphate + D-Glyceraldehyde 3-phosphate <=> D-Ribose 5-phosphate + D-Xylulose 5-phosphate. Reaction R01641 (tkt, OO005_04890), as in step 6 of module M00004.
12) D-Ribose 5-phosphate <=> D-Ribulose 5-phosphate. Reaction R01056 (rpiB), as in step 5 of module M00004.
13) From the product of step 11: D-Xylulose 5-phosphate <=> D-Ribulose 5-phosphate. Reaction R01529 (rpe), as in step 4 of module M00004.
14) D-Ribulose 5-phosphate <=> D-Ribulose 1,5-bisphosphate. Reaction R01523.

Tetrahydrofolate biosynthesis, GTP => THF (module M00126, partly present)
1) GTP <=> Formamidopyrimidine nucleoside triphosphate. Reaction R00428 (folE), as in step 1 of module M00988.
2) Formamidopyrimidine nucleoside triphosphate <=> 2,5-Diaminopyrimidine nucleoside triphosphate. Reaction R05046 (folE), as in step 2 of module M00988.
3) 2,5-Diaminopyrimidine nucleoside triphosphate <=> 2,5-Diamino-6-(5'-triphosphoryl-3',4'-trihydroxy-2'-oxopentyl)-amino-4-oxopyrimidine. Reaction R05048 (folE), as in step 3 of module M00988.
4) 2,5-Diamino-6-(5'-triphosphoryl-3',4'-trihydroxy-2'-oxopentyl)-amino-4-oxopyrimidine <=> 7,8-Dihydroneopterin 3'-triphosphate. Reaction R04639 (folE), as in step 4 of module M00988.
5) 7,8-Dihydroneopterin 3'-triphosphate <=> Dihydroneopterin phosphate. Reaction R04638.
6) Dihydroneopterin phosphate <=> 7,8-Dihydroneopterin. Reaction R04621.
* Alternative to steps 5-6: 7,8-Dihydroneopterin 3'-triphosphate <=> 7,8-Dihydroneopterin. 7,8-Dihydroneopterin 3'-triphosphate + 3 H2O <=> 7,8-Dihydroneopterin + 3 Orthophosphate (R04620, EC 3.1.3.1). Catalysed by alkaline phosphatase: OO005_10370, OO005_12615.
7) 7,8-Dihydroneopterin <=> 6-(Hydroxymethyl)-7,8-dihydropterin. 7,8-Dihydroneopterin <=> Glycolaldehyde + 6-(Hydroxymethyl)-7,8-dihydropterin (R03504, EC 4.1.2.25). Catalysed by 7,8-dihydroneopterin aldolase/epimerase/oxygenase: folB (OO005_01955).
8) 6-(Hydroxymethyl)-7,8-dihydropterin <=> 6-Hydroxymethyl-7,8-dihydropterin diphosphate. ATP + 6-(Hydroxymethyl)-7,8-dihydropterin <=> AMP + 6-Hydroxymethyl-7,8-dihydropterin diphosphate (R03503, EC 2.7.6.3). Catalysed by 2-amino-4-hydroxy-6-hydroxymethyldihydropteridine diphosphokinase: folK (OO005_01950).
9) From the product of step 7: 6-(Hydroxymethyl)-7,8-dihydropterin <=> Dihydropteroate. 6-(Hydroxymethyl)-7,8-dihydropterin + 4-Aminobenzoate <=> Dihydropteroate + H2O (R03066, EC 2.5.1.15). Catalysed by dihydropteroate synthase: folP (OO005_10430).
10) From the product of step 8: 6-Hydroxymethyl-7,8-dihydropterin diphosphate <=> Dihydropteroate. 6-Hydroxymethyl-7,8-dihydropterin diphosphate + 4-Aminobenzoate <=> Diphosphate + Dihydropteroate (R03067, EC 2.5.1.15). Catalysed by dihydropteroate synthase: folP.
11) Dihydropteroate <=> Dihydrofolate. ATP + Dihydropteroate + L-Glutamate <=> ADP + Orthophosphate + Dihydrofolate (R02237, EC 6.3.2.12, 6.3.2.17). Catalysed by dihydrofolate synthase / folylpolyglutamate synthase: OO005_11040.
12) Dihydrofolate <=> Tetrahydrofolate. Reaction R00936 or R00939.

De novo purine biosynthesis, PRPP + glutamine => IMP (module M00048, partly present)
1) 5-Phospho-alpha-D-ribose 1-diphosphate + L-Glutamine <=> 5-Phosphoribosylamine. 5-Phosphoribosylamine + Diphosphate + L-Glutamate <=> L-Glutamine + 5-Phospho-alpha-D-ribose 1-diphosphate + H2O (R01072, EC 2.4.2.14). Catalysed by amidophosphoribosyltransferase: purF (OO005_08695).
2) 5-Phosphoribosylamine <=> 5'-Phosphoribosylglycinamide. ATP + 5-Phosphoribosylamine + Glycine <=> ADP + Orthophosphate + 5'-Phosphoribosylglycinamide (R04144, EC 6.3.4.13). Catalysed by phosphoribosylamine---glycine ligase: purD (OO005_10245).
3) 5'-Phosphoribosylglycinamide <=> 5'-Phosphoribosyl-N-formylglycinamide. 10-Formyltetrahydrofolate + 5'-Phosphoribosylglycinamide <=> Tetrahydrofolate + 5'-Phosphoribosyl-N-formylglycinamide (R04325, EC 2.1.2.2). Catalysed by phosphoribosylglycinamide formyltransferase 1: purN (OO005_08665). Alternatively: Formate + ATP + 5'-Phosphoribosylglycinamide <=> ADP + Orthophosphate + 5'-Phosphoribosyl-N-formylglycinamide (R06974, EC 6.3.1.21). Catalysed by phosphoribosylglycinamide formyltransferase 2: purT (OO005_12885).
4) 5'-Phosphoribosyl-N-formylglycinamide <=> 2-(Formamido)-N1-(5'-phosphoribosyl)acetamidine. ATP + 5'-Phosphoribosyl-N-formylglycinamide + L-Glutamine + H2O <=> ADP + Orthophosphate + 2-(Formamido)-N1-(5'-phosphoribosyl)acetamidine + L-Glutamate (R04463, EC 6.3.5.3). Catalysed by phosphoribosylformylglycinamidine synthase subunit PurS: purS (OO005_07805); phosphoribosylformylglycinamidine synthase subunit PurQ / glutaminase: purQ (OO005_07800); phosphoribosylformylglycinamidine synthase subunit PurL: purL (OO005_05315).
5) 2-(Formamido)-N1-(5'-phosphoribosyl)acetamidine <=> Aminoimidazole ribotide. ATP + 2-(Formamido)-N1-(5'-phosphoribosyl)acetamidine <=> ADP + Orthophosphate + Aminoimidazole ribotide (R04208, EC 6.3.3.1). Catalysed by phosphoribosylformylglycinamidine cyclo-ligase: purM (OO005_12490).
6) Aminoimidazole ribotide <=> 5-Carboxyamino-1-(5-phospho-D-ribosyl)imidazole. Reaction R07404.
7) 5-Carboxyamino-1-(5-phospho-D-ribosyl)imidazole <=> 1-(5-Phospho-D-ribosyl)-5-amino-4-imidazolecarboxylate (R07405, EC 5.4.99.18). Catalysed by 5-(carboxyamino)imidazole ribonucleotide mutase: purE (OO005_08990).
8) 1-(5-Phospho-D-ribosyl)-5-amino-4-imidazolecarboxylate <=> 1-(5'-Phosphoribosyl)-5-amino-4-(N-succinocarboxamide)-imidazole. Reaction R04591.
9) 1-(5'-Phosphoribosyl)-5-amino-4-(N-succinocarboxamide)-imidazole <=> 1-(5'-Phosphoribosyl)-5-amino-4-imidazolecarboxamide. 1-(5'-Phosphoribosyl)-5-amino-4-(N-succinocarboxamide)-imidazole <=> Fumarate + 1-(5'-Phosphoribosyl)-5-amino-4-imidazolecarboxamide (R04559, EC 4.3.2.2). Catalysed by adenylosuccinate lyase: purB.
10) 1-(5'-Phosphoribosyl)-5-amino-4-imidazolecarboxamide <=> 1-(5'-Phosphoribosyl)-5-formamido-4-imidazolecarboxamide. 10-Formyltetrahydrofolate + 1-(5'-Phosphoribosyl)-5-amino-4-imidazolecarboxamide <=> Tetrahydrofolate + 1-(5'-Phosphoribosyl)-5-formamido-4-imidazolecarboxamide (R04560, EC 2.1.2.3). Catalysed by phosphoribosylaminoimidazolecarboxamide formyltransferase / IMP cyclohydrolase: purH (OO005_08660).
11) 1-(5'-Phosphoribosyl)-5-formamido-4-imidazolecarboxamide <=> IMP. IMP + H2O <=> 1-(5'-Phosphoribosyl)-5-formamido-4-imidazolecarboxamide (R01127, EC 3.5.4.10). Catalysed by phosphoribosylaminoimidazolecarboxamide formyltransferase / IMP cyclohydrolase: purH.

Histidine biosynthesis, PRPP => histidine (module M00026, partly present)
1) 5-Phospho-alpha-D-ribose 1-diphosphate <=> 1-(5-Phospho-D-ribosyl)-ATP. 1-(5-Phospho-D-ribosyl)-ATP + Diphosphate <=> ATP + 5-Phospho-alpha-D-ribose 1-diphosphate (R01071, EC 2.4.2.17). Catalysed by ATP phosphoribosyltransferase: hisG (OO005_01810).
2) 1-(5-Phospho-D-ribosyl)-ATP <=> Phosphoribosyl-AMP. Reaction R04035.
3) Phosphoribosyl-AMP <=> 5-(5-Phospho-D-ribosylaminoformimino)-1-(5-phosphoribosyl)-imidazole-4-carboxamide. Phosphoribosyl-AMP + H2O <=> 5-(5-Phospho-D-ribosylaminoformimino)-1-(5-phosphoribosyl)-imidazole-4-carboxamide (R04037, EC 3.5.4.19). Catalysed by phosphoribosyl-AMP cyclohydrolase: hisI (OO005_10630).
4) 5-(5-Phospho-D-ribosylaminoformimino)-1-(5-phosphoribosyl)-imidazole-4-carboxamide <=> N-(5'-Phospho-D-1'-ribulosylformimino)-5-amino-1-(5''-phospho-D-ribosyl)-4-imidazolecarboxamide (R04640, EC 5.3.1.16). Catalysed by phosphoribosylformimino-5-aminoimidazole carboxamide ribotide isomerase: hisA (OO005_10575).
